Anaerotruncus_SEED_model (itsamit/BovineGut), a genome-scale metabolic model of an organism or community that the file does not name: subsystems with one or two reactions
The model file names no subsystems; reactions are grouped by the subsystem or pathway that their identifiers have in BiGG, VMH, KEGG or MetaCyc, so a group may be only a fragment of its pathway.

Biosynthesis of siderophore group nonribosomal peptides
- H2O + Isochorismate -> Pyruvate + 2,3-Dihydroxy-2,3-dihydrobenzoate in the cytosol_0. Isochorismate pyruvate-hydrolase (EC 3.3.2.1), encoded by fig|6666666.1104744.peg.2968 or fig|6666666.1104744.peg.982.

Limonene and pinene degradation
- H2O + NAD + trans-2-Methyl-5-isopropylhexa-2,5-dienal <-> NADH + 2 H+ + trans-2-Methyl-5-isopropylhexa-2,5-dienoic acid in the cytosol_0. trans-2-Methyl-5-isopropylhexa-2,5-dienal dehydrogenase (EC 1.2.1.-), encoded by fig|6666666.1104744.peg.2404.
- H2O + NAD + cis-2-Methyl-5-isopropylhexa-2,5-dienal <-> NADH + 2 H+ + cis-2-Methyl-5-isopropylhexa-2,5-dienoic acid in the cytosol_0. cis-2-Methyl-5-isopropylhexa-2,5-dienal dehydrogenase (EC 1.2.1.-), encoded by fig|6666666.1104744.peg.2404.

S-adenosyl-L-methionine cycle I
- S-Ribosylhomocysteine -> Homocysteine + 4-5-dihydroxy-2-3-pentanedione in the cytosol_0. S ribosylhomocysteine lyase (EC 4.4.1.21), encoded by fig|6666666.1104744.peg.1740.

superpathway of purines degradation in plants
- H2O + H+ + Guanosine <-> NH3 + Xanthosine in the cytosol_0. Guanosine aminohydrolase (EC 3.5.4.15), encoded by fig|6666666.1104744.peg.2278.

superpathway of (Kdo)2-lipid A biosynthesis
- D-Arabinose5-phosphate <-> D-Ribulose5-phosphate in the cytosol_0. D arabinose 5 phosphate aldose ketose isomerase (EC 5.3.1.13), encoded by fig|6666666.1104744.peg.2352.

(aminomethyl)phosphonate degradation
- H2O + PPi -> 2 Phosphate + H+ in the cytosol_0. diphosphate phosphohydrolase (EC 3.6.1.1), encoded by fig|6666666.1104744.peg.221.

Biosynthesis of 12-, 14- and 16-membered macrolides
- dTDP-D-desosamine + 10-Deoxymethynolide <-> dTDP + YC-17 in the cytosol_0. dTDP 3 dimethylamino 3 4 6 trideoxy alpha D glucopyranose 10 deoxymethynolide 3 dimethylamino 4 6 dideoxy alpha D glucosyltransferase (EC 2.4.1.277), encoded by fig|6666666.1104744.peg.926.
- dTDP-D-desosamine + Narbonolide <-> dTDP + Narbomycin in the cytosol_0. dTDP 3 dimethylamino 3 4 6 trideoxy alpha D glucopyranose narbonolide 3 dimethylamino 4 6 dideoxy alpha D glucosyltransferase (EC 2.4.1.277), encoded by fig|6666666.1104744.peg.926.

Phosphonate and phosphinate metabolism
- CTP + Ciliatine <-> PPi + H+ + CMPciliatine in the cytosol_0. CTP:ethanolamine-phosphate cytidylyltransferase (EC 2.7.7.14), encoded by fig|6666666.1104744.peg.3345.

2-deoxy-D-glucose 6-phosphate degradation
- NAD + 2-Deoxy-D-gluconate <-> NADH + H+ + 3-Dehydro-2-deoxy-D-gluconate in the cytosol_0. 2-deoxy-D-gluconate 3-dehydrogenase (EC 1.1.1.125), encoded by fig|6666666.1104744.peg.2356.

pyruvate fermentation to opines
- H2O + NAD + beta-Alanopine <-> NADH + Pyruvate + H+ + beta-Alanine in the cytosol_0. N D 1 carboxyethyl beta alanine NAD plus oxidoreductase beta alanine forming (EC 1.5.1.26), encoded by fig|6666666.1104744.peg.2085.

fructan biosynthesis
- 2 Sucrose <-> D-Glucose + 1F-beta-D-Fructosylsucrose in the cytosol_0. sucrose sucrose 1 beta D fructosyltransferase (EC 2.4.1.99), encoded by fig|6666666.1104744.peg.3126.

Xylene degradation
- Pyruvate + Propanal <-> 4-Hydroxy-2-oxohexanoate in the cytosol_0. 4-hydroxy-2-oxopentanoate aldolase(p-xylene) (EC 4.1.3.-, 4.1.3.39, 4.1.3.43), encoded by fig|6666666.1104744.peg.401.

citrate lyase activation
- ATP + Dephospho-CoA <-> Adenine + 2'-(5''-triphosphoribosyl)-3'-dephospho-CoA in the cytosol_0. ATP 3 dephospho CoA 5 triphosphoribosyltransferase (EC 2.4.2.52, 2.7.8.25), encoded by fig|6666666.1104744.peg.1275.

Clavulanic acid biosynthesis
- L-Arginine + Glyceraldehyde3-phosphate <-> Phosphate + H+ + L-N2-(2-Carboxyethyl)arginine in the cytosol_0. rxn03762 (EC 2.5.1.66), encoded by fig|6666666.1104744.peg.2774 or fig|6666666.1104744.peg.3304.

Arachidonic acid metabolism
- 2 GSH + 15(S)-HPETE <-> H2O + Oxidized glutathione + 15(S)-HETE in the cytosol_0. Glutathione: 15-HPETE oxidoreductase (EC 1.11.1.9), encoded by fig|6666666.1104744.peg.656 or fig|6666666.1104744.peg.3428.
- 2 GSH + 5(S)-HPETE <-> H2O + Oxidized glutathione + 5-HETE in the cytosol_0. Glutathione: 5-HPETE oxidoreductase (EC 1.11.1.9), encoded by fig|6666666.1104744.peg.3428 or fig|6666666.1104744.peg.656.

Ether lipid metabolism
- CMP + 2 H+ + Plasmenylethanolamine <-> CDPethanolamine + 1-Alkenyl-2-acylglycerol in the cytosol_0. rxn07261 (EC 2.7.8.1), encoded by fig|6666666.1104744.peg.362 or fig|6666666.1104744.peg.3300.
- CDPethanolamine + 1-Alkyl-2-acylglycerol <-> CMP + 2 H+ + 1-Alkyl-2-acylglycerophosphoethanolamine in the cytosol_0. CDPethanolamine 1 alkyl 2 acylglycerol ethanolaminephosphotransferase (EC 2.7.8.1), encoded by fig|6666666.1104744.peg.3300 or fig|6666666.1104744.peg.362.

Cyanoamino acid metabolism
- Formamide <-> H2O + HCN in the cytosol_0. formamide hydro lyase cyanide forming (EC 2.7.1.59, 4.2.1.66, 5.1.3.8), encoded by fig|6666666.1104744.peg.2349.
- (Z)-Phenylacetaldehyde oxime <-> H2O + Benzyl cyanide in the cytosol_0. (Z)-phenylacetaldehyde-oxime hydro-lyase (EC 4.99.1.7), encoded by fig|6666666.1104744.peg.257.

succinoglycan biosynthesis
- UDP-galactose + Undecaprenylphosphate <-> UMP + alpha-D-Galactosyl-diphosphoundecaprenol in the cytosol_0. UDP galactose:undecaprenyl-phosphate galactose phosphotransferase (EC 2.7.8.6), encoded by fig|6666666.1104744.peg.427 or fig|6666666.1104744.peg.3892 or fig|6666666.1104744.peg.3185.

Indole alkaloid biosynthesis
- S-Adenosyl-L-methionine + 16-Methoxy-2,3-dihydro-3-hydroxytabersonine <-> S-Adenosyl-homocysteine + H+ + Deacetoxyvindoline in the cytosol_0. S Adenosyl L methionine 16 methoxy 2 3 dihydro 3 hydroxytabersonine N methyltransferase (EC 2.1.1.99), encoded by fig|6666666.1104744.peg.2735.

superpathway of chorismate metabolism
- H2O + GTP -> Formate + H+ + 7,8-Dihydroneopterin 3'-triphosphate in the cytosol_0. GTP 7,8-8,9-dihydrolase (EC 3.5.4.16), encoded by fig|6666666.1104744.peg.228.
- 1-4-Dihydroxy-2-naphthoate + Farnesylfarnesylgeraniol -> CO2 + 2-Demethylmenaquinol 8 + PPi in the cytosol_0. 1,4-dihydroxy-2-naphthoate octaprenyltransferase (EC 2.5.1.74), encoded by unknown gene.

Polycyclic aromatic hydrocarbon degradation
- H2O + NAD + 1-Hydroxy-2-naphthaldehyde <-> NADH + 2 H+ + 1-Hydroxy-2-naphthoate in the cytosol_0. rxn03921 (EC 1.2.1.-), encoded by fig|6666666.1104744.peg.2404.
- H2O + NAD + o-Formylbenzoic acid <-> NADH + 2 H+ + Phthalate in the cytosol_0. 2 formylbenzoate NAD plus oxidoreductase (EC 1.2.1.78), encoded by fig|6666666.1104744.peg.2404.

Chloroalkane and chloroalkene degradation
- NAD + trans-3-Chloro-2-propene-1-ol <-> NADH + H+ + 3-Chloroallyl aldehyde in the cytosol_0. trans-3-Chloro-2-propene-1-ol:NAD+ oxidoreductase (EC 1.1.1.1), encoded by fig|6666666.1104744.peg.3437 or fig|6666666.1104744.peg.3371 or fig|6666666.1104744.peg.3680.
- NAD + cis-3-Chloro-2-propene-1-ol <-> NADH + H+ + cis-3-Chloroallyl aldehyde in the cytosol_0. cis-3-Chloro-2-propene-1-ol:NAD+ oxidoreductase (EC 1.1.1.1), encoded by fig|6666666.1104744.peg.3680 or fig|6666666.1104744.peg.3437 or fig|6666666.1104744.peg.3371.

Nitrogen metabolism
- H2O + NAD + NH3 <-> NADH + 2 H+ + Hydroxylamine in the cytosol_0. ammonia NAD plus oxidoreductase (EC 1.7.1.10, 1.7.99.1), encoded by fig|6666666.1104744.peg.545.
- 16 H2O + 16 ATP + N2 + 8 Reducedferredoxin <-> 16 ADP + 16 Phosphate + 2 NH3 + 6 H+ + 8 Oxidizedferredoxin in the cytosol_0. reduced ferredoxin:dinitrogen oxidoreductase (ATP-hydrolysing) (EC 1.18.6.1), encoded by fig|6666666.1104744.peg.2625.

rubber biosynthesis
- Isopentenyldiphosphate + Farnesyldiphosphate -> PPi + H+ + trans,trans,cis-Geranylgeranyl diphosphate in the cytosol_0. Farnesyl diphosphate Isopentenyl diphosphate farnesyl cistransferase (EC 2.5.1.-), encoded by fig|6666666.1104744.peg.2298.

sophoraflavanone G biosynthesis
- DMAPP + Leachianone G <-> PPi + H+ + Sophoraflavanone G in the cytosol_0. dimethylallyl-diphosphate:leachianone-G 2''-dimethylallyltransferase (EC 2.5.1.71), encoded by fig|6666666.1104744.peg.2156.

Polyketide sugar unit biosynthesis
- dTDP-4-oxo-2,6-dideoxy-D-glucose <-> dTDP-4-oxo-2,6-dideoxy-L-mannose in the cytosol_0. dTDP-4-oxo-2,6-dideoxy-D-glucose 3,5-epimerase (EC 5.1.3.-), encoded by fig|6666666.1104744.peg.440.

Tryptophan metabolism
- H2O + NADP + 5-(2'-Formylethyl)-4,6-dihydroxypicolinate <-> NADPH + 2 H+ + 5-(2'-Carboxyethyl)-4,6-dihydroxypicolinate in the cytosol_0. rxn03366 (EC 1.2.1.-), encoded by fig|6666666.1104744.peg.2404.
- H2O + NAD + 5-(2'-Formylethyl)-4,6-dihydroxypicolinate <-> NADH + 2 H+ + 5-(2'-Carboxyethyl)-4,6-dihydroxypicolinate in the cytosol_0. rxn03365 (EC 1.2.1.-), encoded by fig|6666666.1104744.peg.2404.

superpathway of phospholipid biosynthesis II (plants)
- CTP + N-Methylethanolamine phosphate <-> PPi + CDP-N-methylethanolamine in the cytosol_0. CTP:N-methylethanolamine-phosphate cytidylyltransferase (EC 2.7.7.57), encoded by fig|6666666.1104744.peg.3240 or fig|6666666.1104744.peg.3242 or fig|6666666.1104744.peg.1699.

ATP biosynthesis
- ADP [cytosol_0] + Phosphate [cytosol_0] + 4 H+ [extracellular_0] -> H2O [cytosol_0] + ATP [cytosol_0] + 3 H+ [cytosol_0]. F1 ATPase (EC 3.6.3.14, 7.1.2.2), encoded by (fig|6666666.1104744.peg.313) and unknown gene and (fig|6666666.1104744.peg.312) and (fig|6666666.1104744.peg.314) and unknown gene and (fig|6666666.1104744.peg.315) and unknown gene and (fig|6666666.1104744.peg.311) and unknown gene. Closed in the default model.

Biotin metabolism
- S-Adenosyl-L-methionine + 8-Amino-7-oxononanoate <-> 7-8-Diaminononanoate + S-Adenosyl-4-methylthio-2-oxobutanoate in the cytosol_0. S-Adenosyl-L-methionine:8-amino-7-oxononanoate aminotransferase (EC 2.6.1.62), encoded by fig|6666666.1104744.peg.1834.

D-Alanine metabolism
- L-Alanine <-> D-Alanine in the cytosol_0. alanine racemase (EC 5.1.1.1), encoded by fig|6666666.1104744.peg.257.
- 2 D-Alanine + ATP -> Ala-Ala + Phosphate + ADP + H+ in the cytosol_0. D-AlanineD-Alanine ligase (ADP-forming) (EC 6.3.2.4), encoded by unknown gene.

Penicillin and cephalosporin biosynthesis
- H2O + Penam <-> H+ + Penicilloic acid in the cytosol_0. Penicillin hydrolase (EC 3.5.2.6), encoded by fig|6666666.1104744.peg.3159.

Caprolactam degradation
- H2O + O2 + Cyclohexanamine <-> NH3 + H2O2 + Cyclohexanone in the cytosol_0. Cyclohexylamine:oxygen oxidoreductase (deaminating) (EC 1.4.3.12), encoded by fig|6666666.1104744.peg.3374.

Lipopolysaccharide biosynthesis
- CTP + KDO -> PPi + H+ + CMP-KDO in the cytosol_0. CTP:3-deoxy-D-manno-octulosonate cytidylyltransferase (EC 2.7.7.38), encoded by fig|6666666.1104744.peg.2297.

lactose degradation II
- H2O + 3-Ketolactose <-> beta-D-Glucose + 3-Keto-beta-D-galactose in the cytosol_0. 3-Ketolactose galactohydrolase (EC 3.2.1.23), encoded by fig|6666666.1104744.peg.3674 or fig|6666666.1104744.peg.2919 or fig|6666666.1104744.peg.224 or fig|6666666.1104744.peg.1811 or fig|6666666.1104744.peg.1139 or fig|6666666.1104744.peg.3015.

Toluene degradation
- NAD + (Hydroxymethylphenyl)succinyl-CoA <-> NADH + H+ + Benzoylsuccinyl-CoA in the cytosol_0. (3S)-3-Hydroxyacyl-CoA:NAD+ oxidoreductase (EC 1.1.1.35), encoded by fig|6666666.1104744.peg.2092.

Carotenoid biosynthesis
- Violaxanthin <-> Neoxanthin in the cytosol_0. violaxanthin-neoxanthin isomerase (epoxide-opening) (EC 5.3.99.9), encoded by fig|6666666.1104744.peg.98.
- 9'-cis-Neoxanthin <-> 9-cis-Violaxanthin in the cytosol_0. violaxanthin neoxanthin isomerase epoxide opening (EC 5.3.99.9), encoded by fig|6666666.1104744.peg.98.

ophiobolin F biosynthesis
- Isopentenyldiphosphate + Geranylgeranyl diphosphate -> PPi + H+ + pendp in the cytosol_0. geranylgeranyl diphosphate isopentenyl diphosphate transtransferase (EC 2.5.1.81), encoded by fig|6666666.1104744.peg.343.

aerobic respiration I (cytochrome c)
- Succinate + Ubiquinone-8 <-> Fumarate + Ubiquinol-8 in the cytosol_0. fumarate reductase complex ie FRD involved in anaerobic respiration repressed in aerobic respiration (EC 1.3.5.1, 1.3.99.1), encoded by unknown genes and (fig|6666666.1104744.peg.2427) and unknown gene.

Metabolism of xenobiotics by cytochrome P450
- NADH + H+ + Chloral hydrate <-> H2O + NAD + Trichloroethanol in the cytosol_0. Trichloroethanol:NAD+ oxidoreductase (EC 1.1.1.1), encoded by fig|6666666.1104744.peg.3680 or fig|6666666.1104744.peg.3371 or fig|6666666.1104744.peg.3437.

Glycerolipid metabolism
- ATP + Glycerol <-> ADP + H+ + Glycerol-3-phosphate in the cytosol_0. ATP:glycerol 3-phosphotransferase (EC 2.7.1.30), encoded by fig|6666666.1104744.peg.2513.
- NAD + Glycerol <-> NADH + H+ + D-Glyceraldehyde in the cytosol_0. Glycerol:NAD+ oxidoreductase (EC 1.1.1.-, 1.1.1.1, 1.1.1.21), encoded by fig|6666666.1104744.peg.3680 or fig|6666666.1104744.peg.3371 or fig|6666666.1104744.peg.3437.

Glycosphingolipid biosynthesis - ganglio series
- CMP-N-acetylneuraminate + GM3 <-> CMP + H+ + GD3 in the cytosol_0. CMP N acetylneuraminate alpha N acetylneuraminyl 2 3 beta D galactoside alpha 2 8 N acetylneuraminyltransferase (EC 2.4.99.8), encoded by fig|6666666.1104744.peg.2126.
- H2O + GM1 <-> Galactose + GM2 in the cytosol_0. D Galactosyl N acetyl D galactosaminyl N acetylneuraminyl D galactosyl D glucosylceramide galactohydrolase (EC 3.2.1.23), encoded by fig|6666666.1104744.peg.3015 or fig|6666666.1104744.peg.1139 or fig|6666666.1104744.peg.1811 or fig|6666666.1104744.peg.224 or fig|6666666.1104744.peg.2919 or fig|6666666.1104744.peg.3674.

Benzoate degradation
- H+ + 4-Carboxymuconolactone -> CO2 + 3-oxoadipate-enol-lactone in the cytosol_0. 4-Carboxymuconolactone carboxy-lyase (EC 4.1.1.44), encoded by fig|6666666.1104744.peg.520.

Zeatin biosynthesis
- ATP + DMAPP <-> PPi + H+ + Isopentenyl-ATP in the cytosol_0. 2-Isopentenyl-diphosphate:ATP delta2-isopentenyltransferase (EC 2.5.1.-, 2.5.1.112), encoded by fig|6666666.1104744.peg.2083.
- ADP + DMAPP <-> PPi + H+ + Isopentenyl-ADP in the cytosol_0. 2-Isopentenyl-diphosphate:ADP delta2-isopentenyltransferase (EC 2.5.1.-, 2.5.1.112), encoded by fig|6666666.1104744.peg.2083.

long-chain fatty acid activation
- ATP + CoA + ocdca -> PPi + AMP + H+ + strcoa in the cytosol_0. acyl coenzyme A ligase (EC 6.2.1.3), encoded by fig|6666666.1104744.peg.3146 or fig|6666666.1104744.peg.1131 or fig|6666666.1104744.peg.945 or fig|6666666.1104744.peg.1270.
- ATP + CoA + Myristic acid -> PPi + AMP + H+ + Myristoyl-CoA in the cytosol_0. acyl coenzyme A ligase (EC 6.2.1.3), encoded by fig|6666666.1104744.peg.3146 or fig|6666666.1104744.peg.1270 or fig|6666666.1104744.peg.1131 or fig|6666666.1104744.peg.945.

L-lysine biosynthesis V
- NADPH + H+ + N2-Acetyl-L-aminoadipyl-delta-phosphate -> NADP + Phosphate + N2-Acetyl-L-aminoadipate semialdehyde in the cytosol_0. rxn04658 (EC 1.2.1.-), encoded by fig|6666666.1104744.peg.2404.

Sesquiterpenoid and triterpenoid biosynthesis
- Farnesyldiphosphate <-> PPi + H+ + alpha-Farnesene in the cytosol_0. 2E 6E farnesyl diphosphate lyase 3E 6E alpha farnesene forming (EC 4.2.3.46), encoded by fig|6666666.1104744.peg.411.

Carbon fixation pathways in prokaryotes
- Fumarate + FADH2 -> FAD + Succinate + H+ in the cytosol_0. Succinate:(acceptor) oxidoreductase (EC 1.3.99.1), encoded by fig|6666666.1104744.peg.2427.

Aminobenzoate degradation
- H2O + 4-Nitrophenyl phosphate -> Phosphate + PNP in the cytosol_0. 4-Nitrophenyl phosphate phosphohydrolase (EC 3.1.3.1, 3.1.3.2, 3.1.3.41), encoded by fig|6666666.1104744.peg.968.
- H+ + 4-Hydroxybenzoate <-> CO2 + Phenol in the cytosol_0. 4 hydroxybenzoate carboxy lyase phenol forming (EC 4.1.1.61), encoded by fig|6666666.1104744.peg.358.

Tyrosine metabolism
- NAD + 3,4-Dihydroxyphenylethyleneglycol <-> NADH + H+ + 3,4-Dihydroxymandelaldehyde in the cytosol_0. 3,4-Dihydroxyphenylethyleneglycol:NAD+ oxidoreductase (EC 1.1.1.1), encoded by fig|6666666.1104744.peg.3680 or fig|6666666.1104744.peg.3371 or fig|6666666.1104744.peg.3437.
- H2O + L-Tyrosine -> NH3 + Pyruvate + Phenol in the cytosol_0. L-tyrosine phenol-lyase (deaminating; pyruvate-forming) (EC 4.1.99.2), no gene assigned.

sedoheptulose bisphosphate bypass
- ATP + Sedoheptulose7-phosphate <-> ADP + H+ + Sedoheptulose 1,7-bisphosphate in the cytosol_0. ATP:Sedoheptulose 7-phosphate 1-phosphotransferase (EC 2.7.1.11), encoded by fig|6666666.1104744.peg.2678 or fig|6666666.1104744.peg.460 or fig|6666666.1104744.peg.1779.

L-cysteine degradation III
- HCN + Mercaptopyruvate <-> Pyruvate + H+ + Thiocyanate in the cytosol_0. 3-mercaptopyruvate:cyanide sulfurtransferase (EC 2.8.1.2), encoded by fig|6666666.1104744.peg.1836.

Monoterpenoid biosynthesis
- H2O + Geranyldiphosphate <-> PPi + H+ + Linalool in the cytosol_0. geranyl-diphosphate diphosphate-lyase [(3R)-linalool-forming] (EC 4.2.3.26), encoded by fig|6666666.1104744.peg.499.

2'-deoxymugineic acid phytosiderophore biosynthesis
- 3 S-Adenosyl-L-methionine <-> 4 H+ + 3 5-Methylthioadenosine + Nicotianamine in the cytosol_0. S adenosyl L methionine S adenosyl L methionine 3 amino 3 carboxypropyltransferase (EC 2.5.1.43), encoded by fig|6666666.1104744.peg.2042 or fig|6666666.1104744.peg.88 or fig|6666666.1104744.peg.2106.

Steroid biosynthesis
- Lanosterol -> Squalene 2,3-oxide in the cytosol_0. (S)-2,3-Epoxysqualene mutase (cyclizing, lanosterol-forming) (EC 5.4.99.7), encoded by unknown gene.

L-leucine degradation I
- NAD + CoA + 4MOP -> CO2 + NADH + Isovaleryl-CoA in the cytosol_0. 4 methyl 2 oxopentanoate NAD plus oxidoreductase CoA mehtylpropanoylating (EC 1.2.1.25), encoded by unknown gene.

superpathway of ergosterol biosynthesis I
- H+ + Supraene + NADP + 2 PPi -> 2 Farnesyldiphosphate + NADPH in the cytosol_0. Squalene synthase (EC 2.5.1.21), encoded by unknown gene.

enterobacterial common antigen biosynthesis
- UDP-N-acetylglucosamine + Undecaprenylphosphate -> UMP + Undecaprenyl diphospho N-acetyl-glucosamine in the cytosol_0. UDP N acetyl D glucosamine undecaprenyl phosphate N acetyl D glucosamine phosphotransferase (EC 2.7.8.33), encoded by unknown gene.

poly(ribitol phosphate) wall teichoic acid biosynthesis I (B. subtilis)
- UDP-N-acetyl-D-mannosamine + Undecaprenyl diphospho N-acetyl-glucosamine -> UDP + N-Acetyl-beta-D-mannosaminyl-1,4-N-acetyl-D- glucosaminyldiphosphoundecaprenol in the cytosol_0. UDP N acetyl D mannosamine N acetyl beta D glucosaminyldiphosphoundecaprenol beta 1 4 N acetylmannosaminyltransferase (EC 2.4.1.187), encoded by unknown gene.

superpathway of branched chain amino acid biosynthesis
- (2R)-2,3-dihydroxy-3-methylbutanoate + NADP <-> NADPH + H+ + (2S)-2-hydroxy-2-methyl-3-oxobutanoate in the cytosol_0. (R)-2,3-Dihydroxy-3-methylbutanoate:NADP+ oxidoreductase (isomerizing) (EC 1.1.1.86), no gene assigned.

L-methionine biosynthesis II (plants)
- L-Cysteine + O-Phospho-L-homoserine <-> (2R)-2-azaniumyl-4-{[(2R)-2-azaniumyl-2-carboxylatoethyl]sulfanyl}butanoate + Phosphate in the cytosol_0. CYSPH-RXN (EC 2.5.1.-), no gene assigned.

iron reduction and absorption
- NAD + H+ + 2 Fe2+ -> NADH + 2 fe3 in the cytosol_0. Fe2+:NAD+ oxidoreductase (EC 1.16.1.7), no gene assigned. Closed in the default model.